De Novo Triacylglycerol Biosynthesis TG(a-21:0/i-13:0/i-17:0) (SMP0103292, PW104332)

Organism: Mus musculus
Category: Metabolic

Description:
A triglyceride (TG, triacylglycerol, TAG, or triacylglyceride) is an ester derived from glycerol and three fatty acids. Triglycerides are the main constituents of body fat in humans and other animals, as well as vegetable fat. They are also present in the blood to enable the bidirectional transference of adipose fat and blood glucose from the liver, and are a major component of human skin oils (Wikipedia). De novo biosynthesis of triglycerides is also known as the phosphatidic acid pathway, and it is mainly associated with the liver and adipose tissue. All membrane-localized enzymes are coloured dark green in the image. First, dihydroxyacetone phosphate (or glycerone phosphate) from glycolysis is used by the cytosolic enzyme glycerol-3-phosphate dehydrogenase [NAD(+)] to synthesize sn-glycerol 3-phosphate. Second, the mitochondrial outer membrane enzyme glycerol-3-phosphate acyltransferase esterifies an acyl-group to the sn-1 position of sn-glycerol 3-phosphate to form 1-acyl-sn-glycerol 3-phosphate (lysophosphatidic acid or LPA). The next three steps are localized to the endoplasmic reticulum membrane. The enzyme 1-acyl-sn-glycerol-3-phosphate acyltransferase converts LPA into phosphatidic acid (1,2-diacyl-sn-glycerol 3-phosphate) by esterifying an acyl-group to the sn-2 position of the glycerol backbone. Next, magnesium-dependent phosphatidate phosphatase catalyzes the conversion of phosphatidic acid into diacylglycerol. Last, the enzyme diacylglycerol O-acyltransferase synthesizes triacylglycerol from diacylglycerol and a fatty acyl-CoA.

Reactions:
1. NADH + Dihydroxyacetone phosphate + Hydrogen Ion => NAD + Glycerol 3-phosphate; enzyme: Glycerol-3-phosphate dehydrogenase [NAD(+)], cytoplasmic (Gpd1)
2. Anteisoheneicosanoyl-CoA + Glycerol 3-phosphate => Coenzyme A + LPA(a-21:0/0:0); enzyme: Glycerol-3-phosphate acyltransferase 1, mitochondrial (Gpam)
3. Transport: LPA(a-21:0/0:0) [Mitochondrial Outer Membrane] => LPA(a-21:0/0:0) [Endoplasmic Reticulum Membrane]
4. Isotridecanoyl-CoA + LPA(a-21:0/0:0) => Coenzyme A + PA(a-21:0/i-13:0); enzyme: 1-acyl-sn-glycerol-3-phosphate acyltransferase beta (Agpat2)
5. Water + PA(a-21:0/i-13:0) => DG(a-21:0/i-13:0/0:0) + Phosphate; enzyme: Phosphatidate phosphatase LPIN1 (Lpin1)
6. DG(a-21:0/i-13:0/0:0) + Isoheptadecanoyl-CoA => Coenzyme A + TG(a-21:0/i-13:0/i-17:0); enzyme: Diacylglycerol O-acyltransferase 1 (Dgat1)

Linked pathways:
Glycolysis via Dihydroxyacetone phosphate

Proteins:
Diacylglycerol O-acyltransferase 1 (Dgat1, Q9Z2A7); Glycerol-3-phosphate acyltransferase 1, mitochondrial (Gpam, Q61586); Phosphatidate phosphatase LPIN1 (Lpin1, Q91ZP3); 1-acyl-sn-glycerol-3-phosphate acyltransferase beta (Agpat2, Q8K3K7); Glycerol-3-phosphate dehydrogenase [NAD(+)], cytoplasmic (Gpd1, P13707)

Metabolites:
Anteisoheneicosanoyl-CoA; Coenzyme A; DG(a-21:0/i-13:0/0:0); Dihydroxyacetone phosphate; Glycerol 3-phosphate; Hydrogen Ion; Isoheptadecanoyl-CoA; Isotridecanoyl-CoA; LPA(a-21:0/0:0); NAD; NADH; PA(a-21:0/i-13:0); Phosphate; TG(a-21:0/i-13:0/i-17:0); Water